# Cardiolipin Biosynthesis CL(i-12:0/i-16:0/i-13:0/i-21:0) (SMP0052495, PW053403)

Organism: Homo sapiens
Category: Disease

## Reactions
1. NADH + Dihydroxyacetone phosphate + Hydrogen Ion => NAD + Glycerol 3-phosphate; enzyme: Glycerol-3-phosphate dehydrogenase [NAD(+)], cytoplasmic (GPD1)
2. Isododecanoyl-CoA + Glycerol 3-phosphate => Coenzyme A + LPA(i-12:0/0:0); enzyme: Glycerol-3-phosphate acyltransferase 1, mitochondrial (GPAM)
3. LPA(i-12:0/0:0) + Isohexadecanoyl-CoA => Coenzyme A + PA(i-12:0/i-16:0); enzyme: 1-acyl-sn-glycerol-3-phosphate acyltransferase epsilon (AGPAT5)
4. Cytidine triphosphate + PA(i-12:0/i-16:0) => CDP-DG(i-12:0/i-16:0) + Pyrophosphate; enzyme: Phosphatidate cytidylyltransferase 2 (CDS2); EC 2.7.7.41
5. CDP-DG(i-12:0/i-16:0) + Glycerol 3-phosphate => Cytidine monophosphate + PGP(i-12:0/i-16:0); enzyme: CDP-diacylglycerol--glycerol-3-phosphate 3-phosphatidyltransferase, mitochondrial (PGS1); EC 2.7.8.5
6. Water + PGP(i-12:0/i-16:0) => PG(i-12:0/i-16:0) + Phosphate; enzyme: Phosphatidylglycerophosphatase and protein-tyrosine phosphatase 1 (PTPMT1)
7. CDP-DG(i-13:0/i-21:0) + PG(i-12:0/i-16:0) => Cytidine monophosphate + CL(i-12:0/i-16:0/i-13:0/i-21:0); enzyme: Cardiolipin synthase (CRLS1)

## Linked pathways
Glycolysis via Dihydroxyacetone phosphate

## Proteins
Phosphatidate cytidylyltransferase 2 (CDS2, O95674); Cardiolipin synthase (CRLS1, Q9UJA2); CDP-diacylglycerol--glycerol-3-phosphate 3-phosphatidyltransferase, mitochondrial (PGS1, Q32NB8); Glycerol-3-phosphate acyltransferase 1, mitochondrial (GPAM, Q9HCL2); Glycerol-3-phosphate dehydrogenase [NAD(+)], cytoplasmic (GPD1, P21695); Phosphatidylglycerophosphatase and protein-tyrosine phosphatase 1 (PTPMT1, Q8WUK0); 1-acyl-sn-glycerol-3-phosphate acyltransferase epsilon (AGPAT5, Q9NUQ2)

## Metabolites
CDP-DG(i-12:0/i-16:0); CDP-DG(i-13:0/i-21:0); CL(i-12:0/i-16:0/i-13:0/i-21:0); Coenzyme A; Cytidine monophosphate; Cytidine triphosphate; Dihydroxyacetone phosphate; Glycerol 3-phosphate; Hydrogen Ion; Isododecanoyl-CoA; Isohexadecanoyl-CoA; LPA(i-12:0/0:0); NAD; NADH; PA(i-12:0/i-16:0); PG(i-12:0/i-16:0); PGP(i-12:0/i-16:0); Phosphate; Pyrophosphate; Water

## Summary
Cardiolipin (CL) is an important component of the inner mitochondrial membrane where it constitutes about 20% of the total lipid composition. It is essential for the optimal function of numerous enzymes that are involved in mitochondrial energy metabolism. (Wikipedia) Cardiolipin biosynthesis occurs mainly in the mitochondria, but there also exists an alternative synthesis route for CDP-diacylglycerol that takes place in the endoplasmic reticulum. This second route may supplement this pathway. All membrane-localized enzymes are coloured dark green in the image. First, dihydroxyacetone phosphate (or glycerone phosphate) from glycolysis is used by the cytosolic enzyme glycerol-3-phosphate dehydrogenase [NAD(+)] to synthesize sn-glycerol 3-phosphate. Second, the mitochondrial outer membrane enzyme glycerol-3-phosphate acyltransferase esterifies an acyl-group to the sn-1 position of sn-glycerol 3-phosphate to form 1-acyl-sn-glycerol 3-phosphate (lysophosphatidic acid or LPA). Third, the enzyme 1-acyl-sn-glycerol-3-phosphate acyltransferase converts LPA into phosphatidic acid (PA or 1,2-diacyl-sn-glycerol 3-phosphate) by esterifying an acyl-group to the sn-2 position of the glycerol backbone. PA is then transferred to the inner mitochondrial membrane to continue cardiolipin synthesis. Fourth, magnesium-dependent phosphatidate cytidylyltransferase catalyzes the conversion of PA into CDP-diacylglycerol. Fifth, CDP-diacylglycerol--glycerol-3-phosphate 3-phosphatidyltransferase synthesizes phosphatidylglycerophosphate (PGP). Sixth, phosphatidylglycerophosphatase and protein-tyrosine phosphatase dephosphorylates PGP to form phosphatidylglycerol (PG). Last, cardiolipin synthase catalyzes the synthesis of cardiolipin by transferring a phosphatidyl group from a second CDP-diacylglycerol to PG. It requires a divalent metal cation cofactor. Newly synthesized cardiolipins undergo remodeling, a process carried out by the enzyme tafazzin. A mutated tafazzin gene disrupts this post-synthetic remodeling and causes Barth syndrome (BTHS), an X-linked human disease (PMID: 16973164). BTHS patients seem to lack acyl specificity and consequently, many potential cardiolipin species can exist (PMID: 16226238).

## References
PMID 16678169, PMID 21173190, PMID 22409430, PMID 18238778, PMID 16460752, PMID 24549054, PMID 7772607, PMID 14702039, PMID 17974005